AGORA2 Fusobacterium gonidiaformans ATCC 25563: Biotin metabolism
Organism: Fusobacterium gonidiaformans ATCC 25563
17 reactions and 10 genes.

1. 8-amino-7-oxononanoate synthase (AOXSr), EC 2.3.1.47
   L-alanine + H+ + Pimeloyl-CoA <=> 8-Amino-7-oxononanoate + CO2 + CoA  (cytosol)

2. adenosylmethionine-8-amino-7-oxononanoate transaminase (AMAOTr), EC 2.6.1.62
   8-Amino-7-oxononanoate + S-Adenosyl-L-methionine <=> S-Adenosyl-4-methylthio-2-oxobutanoate + 7,8-Diaminononanoate  (cytosol)
   Genes: 469615.3.290.peg

3. dethiobiotin synthase (DBTS), EC 6.3.3.3
   ATP + CO2 + 7,8-Diaminononanoate => ADP + Dethiobiotin + 3 H+ + phosphate  (cytosol)
   Genes: 469615.3.289.peg

4. Biotin synthase (BTS4), EC 2.8.1.6
   S-Adenosyl-L-methionine + Dethiobiotin + Sulfur => Biotin + 5-Deoxyadenosine + H+ + L-methionine  (cytosol)
   Genes: 469615.3.288.peg

5. 8-amino-7-oxononanoate synthase (pimeloyl-ACP) (AOXSr2), EC 2.3.1.47
   L-alanine + H+ + Pimeloyl-ACP <=> 8-Amino-7-oxononanoate + acyl carrier protein + CO2  (cytosol)
   Genes: 469615.3.peg.679

6. biotin-[acetyl-CoA-carboxylase] ligase, irreversible (BACCLi), EC 6.2.1.11, 6.3.4.9, 6.3.4.10, 6.3.4.11, 6.3.4.15
   Biotinyl-5-AMP + Diphosphate => ATP + Biotin + H+  (cytosol)
   Genes: 469615.3.peg.287

7. biotin-carboxyl-carrier-protein:carbon-dioxide ligase (ADP-forming) (BTNCLi)
   Holocarboxylase (biotin covalent bound to Lys residue of apoC) + ATP + Bicarbonate => ADP + Carboxybiotin-carboxyl-carrier protein + H+ + phosphate  (cytosol)
   Genes: (469615.3.peg.1101 and 469615.3.peg.188 and 469615.3.peg.287) or (469615.3.peg.187 and 469615.3.peg.188 and 469615.3.peg.287 and 469615.3.peg.9)

8. Malonyl-CoA methyltransferase BioC (MALCOAMT), EC 2.1.1.197
   S-Adenosyl-L-methionine + Malonyl-CoA => S-Adenosyl-L-homocysteine + Malonyl-CoA methyl ester  (cytosol)

9. Malonyl-CoA condensation catalyzed by FabH (MALCOACD)
   H+ + Malonyl-[acyl-carrier protein] + Malonyl-CoA methyl ester => 3-ketoglutaryl-ACP methyl ester + CO2 + CoA  (cytosol)

10. 3-ketoacyl-ACP-reductase (FabG) (3OAACPR1)
   3-ketoglutaryl-ACP methyl ester + H+ + NADPH => 3-hydroxyglutaryl-ACP methyl ester + NADP+  (cytosol)

11. 3-hydroxyacyl-ACP-dehydratase (FabZ) (3HACPR1)
   3-hydroxyglutaryl-ACP methyl ester => Enoylglutaryl-ACP methyl ester + H2O  (cytosol)

12. Enoyl-ACP-reductase (FabI) (EACPR1)
   Enoylglutaryl-ACP methyl ester + H+ + NADPH => Glutaryl-ACP methyl ester + NADP+  (cytosol)

13. Glutaryl-ACP condensation catalyzed by FabB or FabF (GACPCD)
   Glutaryl-ACP methyl ester + H+ + Malonyl-[acyl-carrier protein] => 3-ketopimeloyl-ACP methyl ester + acyl carrier protein + CO2  (cytosol)

14. 3-ketoacyl-ACP-reductase (FabG) (3OAACPR2)
   3-ketopimeloyl-ACP methyl ester + H+ + NADPH => 3-hydroxypimeloyl-ACP methyl ester + NADP+  (cytosol)

15. 3-hydroxyacyl-ACP-dehydratase (FabZ) (3HACPR2)
   3-hydroxypimeloyl-ACP methyl ester => Enoylpimeloyl-ACP methyl ester + H2O  (cytosol)

16. Enoyl-ACP-reductase (FabI) (EACPR2)
   Enoylpimeloyl-ACP methyl ester + H+ + NADPH => NADP+ + Pimeloyl-ACP methyl ester  (cytosol)

17. Cleavage of ester from pimeloyl-ACP methyl ester (BioH) (PMACPME), EC 3.1.1.85
   H2O + Pimeloyl-ACP methyl ester => H+ + methanol + Pimeloyl-ACP  (cytosol)
   Genes: 469615.3.678_7.peg

Genes: 469615.3.290.peg, 469615.3.peg.679, 469615.3.peg.287, 469615.3.peg.1101, 469615.3.peg.188, 469615.3.peg.187, 469615.3.peg.9, 469615.3.288.peg, 469615.3.289.peg, 469615.3.678_7.peg